One subsystem of SRR9220650.asm1 (Gibbons-Lab/2021_microbiome_course_data), a genome-scale metabolic model of an organism or community that the file does not name: 163 reactions and 28 genes.
The model file names no subsystems; reactions are grouped by the subsystem or pathway that their identifiers have in BiGG, VMH, KEGG or MetaCyc, so a group may be only a fragment of its pathway.

reaction | equation | compartment | EC | gene rule | PMID
2 acyl acyl carrier protein glycerophospho glycerol acyltransferase  n C160 | 2-Acyl-sn-glycero-3-phosphoglycerol (n-C16:1) + Cis-hexadec-9-enoyl-[acyl-carrier protein] (n-C16:1) => Acyl carrier protein + Phosphatidylglycerol (dihexadec-9-enoyl, n-C16:1) | cytosol | - | k141_113_114 | -
2 acyl acyl carrier protein glycerophospho glycerol acyltransferase  n C160 | 2-Acyl-sn-glycero-3-phosphoethanolamine (n-C16:1) + Cis-hexadec-9-enoyl-[acyl-carrier protein] (n-C16:1) => Acyl carrier protein + Phosphatidylethanolamine (dihexadec-9enoyl, n-C16:1) | cytosol | - | k141_113_114 | -
2-acyl-glycerophospho-ethanolamine acyltransferase (n-C14:0) | 2-Acyl-sn-glycero-3-phosphoethanolamine (n-C14:0) + ATP + Tetradecanoate (n-C14:0) => AMP + Phosphatidylethanolamine (ditetradecanoyl, n-C14:0) + Diphosphate | cytosol | - | k141_113_113 | -
2-acyl-glycerophospho-ethanolamine acyltransferase (n-C16:0) | 2-Acyl-sn-glycero-3-phosphoethanolamine (n-C16:0) + ATP + Hexadecanoate (n-C16:0) => AMP + Phosphatidylethanolamine (dihexadecanoyl, n-C16:0) + Diphosphate | cytosol | 2.3.1.40 | k141_113_113 | -
2-acyl-glycerophospho-ethanolamine acyltransferase (n-C18:0) | 2-Acyl-sn-glycero-3-phosphoethanolamine (n-C18:0) + ATP + Octadecanoate (n-C18:0) => AMP + Phosphatidylethanolamine (dioctadecanoyl, n-C18:0) + Diphosphate | cytosol | 2.3.1.40 | k141_113_113 | -
2-acyl-glycerophospho-ethanolamine acyltransferase (n-C18:1) | 2-Acyl-sn-glycero-3-phosphoethanolamine (n-C18:1) + ATP + Octadecenoate (n-C18:1) => AMP + Phosphatidylethanolamine (dioctadec-11-enoyl, n-C18:1) + Diphosphate | cytosol | - | k141_113_113 | -
2-acyl-glycerophospho-glycerol acyltransferase (n-C14:0) | 2-Acyl-sn-glycero-3-phosphoglycerol (n-C14:0) + ATP + Tetradecanoate (n-C14:0) => AMP + Phosphatidylglycerol (ditetradecanoyl, n-C14:0) + Diphosphate | cytosol | - | k141_113_113 | -
2-acyl-glycerophospho-glycerol acyltransferase (n-C16:0) | 2-Acyl-sn-glycero-3-phosphoglycerol (n-C16:0) + ATP + Hexadecanoate (n-C16:0) => AMP + Phosphatidylglycerol (dihexadecanoyl, n-C16:0) + Diphosphate | cytosol | - | k141_113_113 | -
Cardiolipin synthase (n-C16:0) | 2 Phosphatidylglycerol (dihexadecanoyl, n-C16:0) <=> Cardiolipin (tetrahexadecanoyl, n-C16:0) + Glycerol | cytosol | - | k141_48_252 or k141_77_489 | -
2-acyl-glycerophospho-glycerol acyltransferase (n-C18:0) | 2-Acyl-sn-glycero-3-phosphoglycerol (n-C18:0) + ATP + Octadecanoate (n-C18:0) => AMP + Phosphatidylglycerol (dioctadecanoyl, n-C18:0) + Diphosphate | cytosol | - | k141_113_113 | -
2-acyl-glycerophospho-glycerol acyltransferase (n-C18:1) | 2-Acyl-sn-glycero-3-phosphoglycerol (n-C18:1) + ATP + Octadecenoate (n-C18:1) => AMP + Phosphatidylglycerol (dioctadec-11-enoyl, n-C18:1) + Diphosphate | cytosol | - | k141_113_113 | -
Acyl-(acyl carrier protein):phosphate acyltransferase (C12:0) | Dodecanoyl-ACP (n-C12:0ACP) + H+ + Phosphate => Acyl carrier protein + Dodecanoly-phosphate (n-C12:0) | cytosol | - | k141_77_252 or (k141_77_252 and k141_77_256) | -
Acyl-phosphate:glycerol-3-phosphate acyltransferase (C12:0) | Dodecanoly-phosphate (n-C12:0) + Glycerol 3-phosphate => 1-dodecanoyl-sn-glycerol 3-phosphate + H+ + Phosphate | cytosol | - | k141_28_198 | -
1-tetradecanoyl-sn-glycerol 3-phosphate O-acyltransferase (n-C12:0) | 1-dodecanoyl-sn-glycerol 3-phosphate + Dodecanoyl-ACP (n-C12:0ACP) => Acyl carrier protein + 1,2-didodecanoyl-sn-glycerol 3-phosphate | cytosol | 2.3.1.51 | k141_28_246 | -
CDP-diacylglycerol synthetase (n-C12:0) | CTP + H+ + 1,2-didodecanoyl-sn-glycerol 3-phosphate => CDP-1,2-didodecanoylglycerol + Diphosphate | cytosol | 2.7.7.41 | k141_146_265 | -
CDP-Diacylglycerol pyrophostatase (n-C12:0) | CDP-1,2-didodecanoylglycerol + H2O => CMP + 2 H+ + 1,2-didodecanoyl-sn-glycerol 3-phosphate | cytosol | 3.6.1.26 | k141_46_53 | -
Phosphatidate phosphatase (n-C12:0) | H2O + 1,2-didodecanoyl-sn-glycerol 3-phosphate => 1,2-Diacyl-sn-glycerol (didodecanoyl, n-C12:0) + Phosphate | cytosol | - | k141_77_592 | -
Diacylglycerol kinase (n-C12:0) | 1,2-Diacyl-sn-glycerol (didodecanoyl, n-C12:0) + ATP => ADP + H+ + 1,2-didodecanoyl-sn-glycerol 3-phosphate | cytosol | - | k141_152_108 | -
Phosphatidylglycerol synthase (n-C12:0) | CDP-1,2-didodecanoylglycerol + Glycerol 3-phosphate => CMP + H+ + Phosphatidylglycerophosphate (didodecanoyl, n-C12:0) | cytosol | 2.7.8.5 | k141_94_104 | -
Phosphatidylglycerol phosphate phosphatase (n-C14:0) | H2O + Phosphatidylglycerophosphate (didodecanoyl, n-C12:0) => Phosphatidylglycerol (didodecanoyl, n-C12:0) + Phosphate | cytosol | 3.1.3.27 | k141_105_85 or k141_77_592 | -
Phosphatidylserine syntase (n-C12:0) | CDP-1,2-didodecanoylglycerol + L-Serine => CMP + H+ + Phosphatidylserine (didodecanoyl, n-C12:0) | cytosol | 2.7.8.8 | k141_79_313 | -
Phosphatidylserine decarboxylase (n-C12:0) | H+ + Phosphatidylserine (didodecanoyl, n-C12:0) => CO2 + Phosphatidylethanolamine (didodecanoyl, n-C12:0) | cytosol | 4.1.1.65 | k141_137_91 | -
Acylphosphatase (C12:0) | Dodecanoly-phosphate (n-C12:0) + H2O => Dodecanoate (n-C12:0) + 2 H+ + Phosphate | cytosol | - | k141_77_148 | -
2-acyl-glycerophospho-ethanolamine acyltransferase (n-C12:0) | 2-Acyl-sn-glycero-3-phosphoethanolamine (n-C12:0) + ATP + Dodecanoate (n-C12:0) => AMP + Phosphatidylethanolamine (didodecanoyl, n-C12:0) + Diphosphate | cytosol | - | k141_113_113 | -
2-acyl-glycerophospho-glycerol acyltransferase (n-C12:0) | 2-Acyl-sn-glycero-3-phosphoglycerol (n-C12:0) + ATP + Dodecanoate (n-C12:0) => AMP + Phosphatidylglycerol (didodecanoyl, n-C12:0) + Diphosphate | cytosol | - | k141_113_113 | -
Acyl-(acyl carrier protein):phosphate acyltransferase (C14:1) | H+ + Phosphate + Cis-tetradec-7-enoyl-[acyl-carrier protein] (n-C14:1) => Acyl carrier protein + Tetradecanoyl-phosphate (n-C14:1) | cytosol | - | k141_77_252 or (k141_77_252 and k141_77_256) | -
Acyl-phosphate:glycerol-3-phosphate acyltransferase (C14:1) | Glycerol 3-phosphate + Tetradecanoyl-phosphate (n-C14:1) => 1-tetradec-7-enoyl-sn-glycerol 3-phosphate + H+ + Phosphate | cytosol | - | k141_28_198 | -
1-tetradec-7-enoyl-sn-glycerol 3-phosphate O-acyltransferase (n-C14:1) | 1-tetradec-7-enoyl-sn-glycerol 3-phosphate + Cis-tetradec-7-enoyl-[acyl-carrier protein] (n-C14:1) => Acyl carrier protein + 1,2-ditetradec-7-enoyl-sn-glycerol 3-phosphate | cytosol | 2.3.1.51 | k141_28_246 | -
CDP-diacylglycerol synthetase (n-C14:1) | CTP + H+ + 1,2-ditetradec-7-enoyl-sn-glycerol 3-phosphate => CDP-1,2-ditetradec-7-enoylglycerol + Diphosphate | cytosol | 2.7.7.41 | k141_146_265 | -
CDP-Diacylglycerol pyrophostatase (n-C14:1) | CDP-1,2-ditetradec-7-enoylglycerol + H2O => CMP + 2 H+ + 1,2-ditetradec-7-enoyl-sn-glycerol 3-phosphate | cytosol | 3.6.1.26 | k141_46_53 | -
Phosphatidate phosphatase (n-C14:1) | H2O + 1,2-ditetradec-7-enoyl-sn-glycerol 3-phosphate => 1,2-Diacyl-sn-glycerol (ditetradec-7-enoyl, n-C14:1) + Phosphate | cytosol | - | k141_77_592 | -
Diacylglycerol kinase (n-C14:1) | 1,2-Diacyl-sn-glycerol (ditetradec-7-enoyl, n-C14:1) + ATP => ADP + H+ + 1,2-ditetradec-7-enoyl-sn-glycerol 3-phosphate | cytosol | - | k141_152_108 | -
Phosphatidylglycerol synthase (n-C14:1) | CDP-1,2-ditetradec-7-enoylglycerol + Glycerol 3-phosphate => CMP + H+ + Phosphatidylglycerophosphate (ditetradec-7-enoyl, n-C14:1) | cytosol | - | k141_94_104 | -
Phosphatidylglycerol phosphate phosphatase (n-C14:1) | H2O + Phosphatidylglycerophosphate (ditetradec-7-enoyl, n-C14:1) => Phosphatidylglycerol (ditetradec-7-enoyl, n-C14:1) + Phosphate | cytosol | - | k141_105_85 or k141_77_592 | -
Phosphatidylserine syntase (n-C14:1) | CDP-1,2-ditetradec-7-enoylglycerol + L-Serine => CMP + H+ + Phosphatidylserine (ditetradec-7-enoyl, n-C14:1) | cytosol | - | k141_79_313 | -
Phosphatidylserine decarboxylase (n-C14:1) | H+ + Phosphatidylserine (ditetradec-7-enoyl, n-C14:1) => CO2 + Phosphatidylethanolamine (ditetradec-7-enoyl, n-C14:1) | cytosol | - | k141_137_91 | -
Acylphosphatase (C14:1) | H2O + Tetradecanoyl-phosphate (n-C14:1) => 2 H+ + Phosphate + Tetradecenoate (n-C14:1) | cytosol | - | k141_77_148 | -
2-acyl-glycerophospho-ethanolamine acyltransferase (n-C14:1) | 2-Acyl-sn-glycero-3-phosphoethanolamine (n-C14:1) + ATP + Tetradecenoate (n-C14:1) => AMP + Phosphatidylethanolamine (ditetradec-7-enoyl, n-C14:1) + Diphosphate | cytosol | - | k141_113_113 | -
2-acyl-glycerophospho-glycerol acyltransferase (n-C14:1) | 2-Acyl-sn-glycero-3-phosphoglycerol (n-C14:1) + ATP + Tetradecenoate (n-C14:1) => AMP + Phosphatidylglycerol (ditetradec-7-enoyl, n-C14:1) + Diphosphate | cytosol | - | k141_113_113 | -
Acyl-(acyl carrier protein):phosphate acyltransferase (C16:1) | H+ + Cis-hexadec-9-enoyl-[acyl-carrier protein] (n-C16:1) + Phosphate => Acyl carrier protein + Hexadecanoyl-phosphate (n-C16:1) | cytosol | - | k141_77_252 or (k141_77_252 and k141_77_256) | -
Acyl-phosphate:glycerol-3-phosphate acyltransferase (C16:1) | Glycerol 3-phosphate + Hexadecanoyl-phosphate (n-C16:1) => 1-hexadec-9-enoyl-sn-glycerol 3-phosphate + H+ + Phosphate | cytosol | - | k141_28_198 | -
1-hexadec-7-enoyl-sn-glycerol 3-phosphate O-acyltransferase (n-C16:1) | 1-hexadec-9-enoyl-sn-glycerol 3-phosphate + Cis-hexadec-9-enoyl-[acyl-carrier protein] (n-C16:1) => Acyl carrier protein + 1,2-dihexadec-9-enoyl-sn-glycerol 3-phosphate | cytosol | 2.3.1.51 | k141_28_246 | -
CDP-diacylglycerol synthetase (n-C16:1) | CTP + H+ + 1,2-dihexadec-9-enoyl-sn-glycerol 3-phosphate => CDP-1,2-dihexadec-9-enoylglycerol + Diphosphate | cytosol | 2.7.7.41 | k141_146_265 | -
CDP-Diacylglycerol pyrophostatase (n-C16:1) | CDP-1,2-dihexadec-9-enoylglycerol + H2O => CMP + 2 H+ + 1,2-dihexadec-9-enoyl-sn-glycerol 3-phosphate | cytosol | 3.6.1.26 | k141_46_53 | -
Phosphatidate phosphatase (n-C16:1) | H2O + 1,2-dihexadec-9-enoyl-sn-glycerol 3-phosphate => 1,2-Diacyl-sn-glycerol (dihexadec-9-enoyl, n-C16:1) + Phosphate | cytosol | - | k141_77_592 | -
Diacylglycerol kinase (n-C16:1) | 1,2-Diacyl-sn-glycerol (dihexadec-9-enoyl, n-C16:1) + ATP => ADP + H+ + 1,2-dihexadec-9-enoyl-sn-glycerol 3-phosphate | cytosol | - | k141_152_108 | -
Phosphatidylglycerol synthase (n-C16:1) | CDP-1,2-dihexadec-9-enoylglycerol + Glycerol 3-phosphate => CMP + H+ + Phosphatidylglycerophosphate (dihexadec-9-enoyl, n-C16:1) | cytosol | 2.7.8.5 | k141_94_104 | -
Phosphatidylglycerol phosphate phosphatase (n-C16:1) | H2O + Phosphatidylglycerophosphate (dihexadec-9-enoyl, n-C16:1) => Phosphatidylglycerol (dihexadec-9-enoyl, n-C16:1) + Phosphate | cytosol | 3.1.3.27 | k141_105_85 or k141_77_592 | -
Phosphatidylserine syntase (n-C16:1) | CDP-1,2-dihexadec-9-enoylglycerol + L-Serine => CMP + H+ + Phosphatidylserine (dihexadec-9-enoyl, n-C16:1) | cytosol | 2.7.8.8 | k141_79_313 | -
Phosphatidylserine decarboxylase (n-C16:1) | H+ + Phosphatidylserine (dihexadec-9-enoyl, n-C16:1) => CO2 + Phosphatidylethanolamine (dihexadec-9enoyl, n-C16:1) | cytosol | 4.1.1.65 | k141_137_91 | -
Acylphosphatase (C16:1) | H2O + Hexadecanoyl-phosphate (n-C16:1) => 2 H+ + Hexadecenoate (n-C16:1) + Phosphate | cytosol | - | k141_77_148 | -
2-acyl-glycerophospho-ethanolamine acyltransferase (n-C16:1) | 2-Acyl-sn-glycero-3-phosphoethanolamine (n-C16:1) + ATP + Hexadecenoate (n-C16:1) => AMP + Phosphatidylethanolamine (dihexadec-9enoyl, n-C16:1) + Diphosphate | cytosol | - | k141_113_113 | -
2-acyl-glycerophospho-glycerol acyltransferase (n-C16:1) | 2-Acyl-sn-glycero-3-phosphoglycerol (n-C16:1) + ATP + Hexadecenoate (n-C16:1) => AMP + Phosphatidylglycerol (dihexadec-9-enoyl, n-C16:1) + Diphosphate | cytosol | - | k141_113_113 | -
Aldose reductase (acetol) | Acetol cytosol + H+ + NADH => (R)-Propane-1,2-diol + NAD+ | cytosol | - | k141_46_24 | -
Glycerophosphodiester phosphodiesterase (Glycerophosphocholine) | Sn-Glycero-3-phosphocholine + H2O => Choline + Glycerol 3-phosphate + H+ | cytosol | 3.1.4.2, 3.1.4.46 | k141_64_81 or k141_79_6 | -
Glycerol-3-phosphate acyltransferase (C12:0) | Dodecanoyl-ACP (n-C12:0ACP) + Glycerol 3-phosphate => 1-dodecanoyl-sn-glycerol 3-phosphate + Acyl carrier protein | cytosol | 2.3.1.15 | k141_152_109 or k141_77_252 or (k141_152_109 and k141_77_256) | -
Glycerol-3-phosphate acyltransferase (C14:1) | Glycerol 3-phosphate + Cis-tetradec-7-enoyl-[acyl-carrier protein] (n-C14:1) => 1-tetradec-7-enoyl-sn-glycerol 3-phosphate + Acyl carrier protein | cytosol | 2.3.1.15 | k141_152_109 or (k141_152_109 and k141_77_256) | -
Glycerol-3-phosphate acyltransferase (C16:1) | Glycerol 3-phosphate + Cis-hexadec-9-enoyl-[acyl-carrier protein] (n-C16:1) => 1-hexadec-9-enoyl-sn-glycerol 3-phosphate + Acyl carrier protein | cytosol | 2.3.1.15 | k141_152_109 or k141_77_252 or (k141_152_109 and k141_77_256) | -
Glycerol 3 phosphate dehydrogenase  NAD | Dihydroxyacetone phosphate + H+ + NADH <=> Glycerol 3-phosphate + NAD+ | cytosol | 1.1.1.8, 1.1.1.94 | k141_18_69 | -
Glycerol 3 phosphate dehydrogenase  menaquinone 7 | Glycerol 3-phosphate + Menaquinone 7 => Dihydroxyacetone phosphate + Menaquinol 7 | cytosol | - | k141_64_102 | -
Phosphatidylglycerol synthase (n-C14:0) | CDP-1,2-ditetradecanoylglycerol + Glycerol 3-phosphate => CMP + H+ + Phosphatidylglycerophosphate (ditetradecanoyl, n-C14:0) | cytosol | - | k141_94_104 | -
Phosphatidylglycerol phosphate phosphatase (n-C14:0) | H2O + Phosphatidylglycerophosphate (ditetradecanoyl, n-C14:0) => Phosphatidylglycerol (ditetradecanoyl, n-C14:0) + Phosphate | cytosol | - | k141_105_85 or k141_77_592 | -
Phosphatidylglycerol synthase (n-C16:0) | CDP-1,2-dihexadecanoylglycerol + Glycerol 3-phosphate => CMP + H+ + Phosphatidylglycerophosphate (dihexadecanoyl, n-C16:0) | cytosol | 2.7.8.5 | k141_94_104 | -
Phosphatidylglycerol phosphate phosphatase (n-C16:0) | H2O + Phosphatidylglycerophosphate (dihexadecanoyl, n-C16:0) => Phosphatidylglycerol (dihexadecanoyl, n-C16:0) + Phosphate | cytosol | 3.1.3.27 | k141_105_85 or k141_77_592 | -
Phosphatidylglycerol synthase (n-C18:0) | CDP-1,2-dioctadecanoylglycerol + Glycerol 3-phosphate => CMP + H+ + Phosphatidylglycerophosphate (dioctadecanoyl, n-C18:0) | cytosol | 2.7.8.5 | k141_94_104 | -
Phosphatidylglycerol phosphate phosphatase (n-C18:0) | H2O + Phosphatidylglycerophosphate (dioctadecanoyl, n-C18:0) => Phosphatidylglycerol (dioctadecanoyl, n-C18:0) + Phosphate | cytosol | 3.1.3.27 | k141_105_85 or k141_77_592 | -
Phosphatidylglycerol synthase (n-C18:1) | CDP-1,2-dioctadec-11-enoylglycerol + Glycerol 3-phosphate => CMP + H+ + Phosphatidylglycerophosphate (dioctadec-11-enoyl, n-C18:1) | cytosol | 2.7.8.5 | k141_94_104 | -
Phosphatidylglycerol phosphate phosphatase (n-C18:1) | H2O + Phosphatidylglycerophosphate (dioctadec-11-enoyl, n-C18:1) => Phosphatidylglycerol (dioctadec-11-enoyl, n-C18:1) + Phosphate | cytosol | 3.1.3.27 | k141_105_85 or k141_77_592 | -
Glycerophosphodiester phosphodiesterase (Glycerophosphocholine) | Sn-Glycero-3-phosphocholine + H2O => Choline + Glycerol 3-phosphate + H+ | periplasm | 3.1.4.2, 3.1.4.46 | k141_79_6 | -
Glycerophosphodiester phosphodiesterase (Glycerophosphoserine) | Glycerophosphoserine + H2O => Glycerol 3-phosphate + H+ + L-Serine | cytosol | 3.1.4.46 | k141_64_81 or k141_79_6 | -
Glycerophosphodiester phosphodiesterase (Glycerophosphoserine) | Glycerophosphoserine + H2O => Glycerol 3-phosphate + H+ + L-Serine | periplasm | 3.1.4.46 | k141_79_6 | -
Glycerophosphodiester phosphodiesterase (Glycerophosphoinositol) | Sn-Glycero-3-phospho-1-inositol + H2O => Glycerol 3-phosphate + H+ + Myo-Inositol | cytosol | 3.1.4.44 | k141_64_81 or k141_79_6 | -
Glycerophosphodiester phosphodiesterase (Glycerophosphoinositol) | Sn-Glycero-3-phospho-1-inositol + H2O => Glycerol 3-phosphate + H+ + Myo-Inositol | periplasm | 3.1.4.44 | k141_79_6 | -
Lysophospholipase L2 (2-acylglycerophosphotidate, n-C12:0) | 2-dodecanoyl-sn-glycerol 3-phosphate + H2O => Dodecanoate (n-C12:0) + Glycerol 3-phosphate + 2 H+ | cytosol | 3.1.1.5 | k141_107_43 | -
Lysophospholipase L2 (2-acylglycerophosphotidate, n-C14:1) | 2-tetradec-7-enoyl-sn-glycerol 3-phosphate + H2O => Glycerol 3-phosphate + 2 H+ + Tetradecenoate (n-C14:1) | cytosol | 3.1.1.5 | k141_107_43 | -
Lysophospholipase L2 (2-acylglycerophosphotidate, n-C16:1) | 2-hexadec-9-enoyl-sn-glycerol 3-phosphate + H2O => Glycerol 3-phosphate + 2 H+ + Hexadecenoate (n-C16:1) | cytosol | - | k141_107_43 | -
Lysophospholipase L2 (2-acylglycerophosphoethanolamine, n-C12:0) | 2-Acyl-sn-glycero-3-phosphoethanolamine (n-C12:0) + H2O => Dodecanoate (n-C12:0) + Sn-Glycero-3-phosphoethanolamine + H+ | cytosol | - | k141_107_43 | -
Glycerophosphodiester phosphodiesterase (Glycerophosphoethanolamine) | Sn-Glycero-3-phosphoethanolamine + H2O => Ethanolamine + Glycerol 3-phosphate + H+ | cytosol | 3.1.4.2, 3.1.4.46 | k141_64_81 or k141_79_6 | -
Lysophospholipase L2 (2-acylglycerophosphoethanolamine, n-C14:1) | 2-Acyl-sn-glycero-3-phosphoethanolamine (n-C14:1) + H2O => Sn-Glycero-3-phosphoethanolamine + H+ + Tetradecenoate (n-C14:1) | cytosol | - | k141_107_43 | -
Lysophospholipase L2 (2-acylglycerophosphoethanolamine, n-C16:1) | 2-Acyl-sn-glycero-3-phosphoethanolamine (n-C16:1) + H2O => Sn-Glycero-3-phosphoethanolamine + H+ + Hexadecenoate (n-C16:1) | cytosol | - | k141_107_43 | -
Lysophospholipase L2 (2-acylglycerophosphoglycerol, n-C12:0) | 2-Acyl-sn-glycero-3-phosphoglycerol (n-C12:0) + H2O => Dodecanoate (n-C12:0) + Glycerophosphoglycerol + H+ | cytosol | - | k141_107_43 | -
Glycerophosphodiester phosphodiesterase (Glycerophosphoglycerol) | Glycerophosphoglycerol + H2O => Glycerol 3-phosphate + Glycerol + H+ | cytosol | 3.1.4.46 | k141_64_81 or k141_79_6 | -
Lysophospholipase L2 (2-acylglycerophosphoglycerol, n-C14:1) | 2-Acyl-sn-glycero-3-phosphoglycerol (n-C14:1) + H2O => Glycerophosphoglycerol + H+ + Tetradecenoate (n-C14:1) | cytosol | - | k141_107_43 | -
Lysophospholipase L2 (2-acylglycerophosphoglycerol, n-C16:1) | 2-Acyl-sn-glycero-3-phosphoglycerol (n-C16:1) + H2O => Glycerophosphoglycerol + H+ + Hexadecenoate (n-C16:1) | cytosol | - | k141_107_43 | -
Phosphatidylglycerol phosphate phosphatase (periplasm, n-C14:0) | H2O + Phosphatidylglycerophosphate (didodecanoyl, n-C12:0) => Phosphatidylglycerol (didodecanoyl, n-C12:0) + Phosphate | periplasm | 3.1.3.27 | k141_105_85 or k141_77_592 | -
Cardiolipin synthase (periplasmic, n-C12:0) | 2 Phosphatidylglycerol (didodecanoyl, n-C12:0) <=> Cardiolipin (tetradodecanoyl, n-C12:0) + Glycerol | periplasm | - | k141_48_252 or k141_77_210 or k141_77_489 | -
Cardiolipin hydrolase (periplasm, n-C12:0) | Cardiolipin (tetradodecanoyl, n-C12:0) + H2O => H+ + 1,2-didodecanoyl-sn-glycerol 3-phosphate + Phosphatidylglycerol (didodecanoyl, n-C12:0) | periplasm | - | - | -
Phospholipase A1 (phosphatidate, n-C12:0) (periplasm) | H2O + 1,2-didodecanoyl-sn-glycerol 3-phosphate => 2-dodecanoyl-sn-glycerol 3-phosphate + Dodecanoate (n-C12:0) | periplasm | 3.1.1.32 | k141_107_48 | -
Phospholipase A2 (phosphatidate, n-C12:0) (periplasm) | H2O + 1,2-didodecanoyl-sn-glycerol 3-phosphate => 1-dodecanoyl-sn-glycerol 3-phosphate + Dodecanoate (n-C12:0) + H+ | periplasm | 3.1.1.4 | k141_107_48 | -
Lysophospholipase L1 (2-acylglycerophosphotidate, n-C12:0) (periplasm) | 1-dodecanoyl-sn-glycerol 3-phosphate + H2O => Dodecanoate (n-C12:0) + Glycerol 3-phosphate + H+ | periplasm | 3.1.1.5 | k141_105_6 | -
Phospholipase A1 (phosphatidylglycerol, n-C12:0) (periplasm) | H2O + Phosphatidylglycerol (didodecanoyl, n-C12:0) => 2-Acyl-sn-glycero-3-phosphoglycerol (n-C12:0) + Dodecanoate (n-C12:0) + H+ | periplasm | - | k141_107_48 | -
Phospholipase A2 (phosphatidylglycerol, n-C12:0) (periplasm) | H2O + Phosphatidylglycerol (didodecanoyl, n-C12:0) => 1-Acyl-sn-glycero-3-phosphoglycerol (n-C12:0) + Dodecanoate (n-C12:0) + H+ | periplasm | - | k141_107_48 | -
Lysophospholipase L1 (2-acylglycerophosphoglycerol, n-C12:0) (periplasm) | 1-Acyl-sn-glycero-3-phosphoglycerol (n-C12:0) + H2O => Dodecanoate (n-C12:0) + Glycerophosphoglycerol + H+ | periplasm | - | k141_105_6 | -
Glycerophosphodiester phosphodiesterase (Glycerophosphoglycerol) | Glycerophosphoglycerol + H2O => Glycerol 3-phosphate + Glycerol + H+ | periplasm | 3.1.4.46 | k141_79_6 | -
Cardiolipin synthase (periplasmic, n-C14:0) | 2 Phosphatidylglycerol (ditetradecanoyl, n-C14:0) <=> Cardiolipin (tetratetradecanoyl, n-C14:0) + Glycerol | periplasm | - | k141_48_252 or k141_77_210 or k141_77_489 | -
Cardiolipin hydrolase (periplasm, n-C14:0) | Cardiolipin (tetratetradecanoyl, n-C14:0) + H2O => H+ + 1,2-ditetradecanoyl-sn-glycerol 3-phosphate + Phosphatidylglycerol (ditetradecanoyl, n-C14:0) | periplasm | - | - | -
Phosphatidate phosphatase (periplasmic, n-C14:0) | H2O + 1,2-ditetradecanoyl-sn-glycerol 3-phosphate => 1,2-Diacyl-sn-glycerol (ditetradecanoyl, n-C14:0) + Phosphate | periplasm | - | k141_77_592 | -
Phospholipase A1 (phosphatidylglycerol, n-C14:0) (periplasm) | H2O + Phosphatidylglycerol (ditetradecanoyl, n-C14:0) => 2-Acyl-sn-glycero-3-phosphoglycerol (n-C14:0) + H+ + Tetradecanoate (n-C14:0) | periplasm | - | k141_107_48 | -
Cardiolipin synthase (periplasmic, n-C14:1) | 2 Phosphatidylglycerol (ditetradec-7-enoyl, n-C14:1) <=> Cardiolipin (tetratetradec-7-enoyl, n-C14:1) + Glycerol | periplasm | - | k141_48_252 or k141_77_210 or k141_77_489 | -
Cardiolipin hydrolase (periplasm, n-C14:1) | Cardiolipin (tetratetradec-7-enoyl, n-C14:1) + H2O => H+ + 1,2-ditetradec-7-enoyl-sn-glycerol 3-phosphate + Phosphatidylglycerol (ditetradec-7-enoyl, n-C14:1) | periplasm | - | - | -
Phospholipase A1 (phosphatidate, n-C14:1) (periplasm) | H2O + 1,2-ditetradec-7-enoyl-sn-glycerol 3-phosphate => 2-tetradec-7-enoyl-sn-glycerol 3-phosphate + Tetradecenoate (n-C14:1) | periplasm | 3.1.1.32 | k141_107_48 | -
Phospholipase A2 (phosphatidate, n-C14:1) (periplasm) | H2O + 1,2-ditetradec-7-enoyl-sn-glycerol 3-phosphate => 1-tetradec-7-enoyl-sn-glycerol 3-phosphate + H+ + Tetradecenoate (n-C14:1) | periplasm | 3.1.1.4 | k141_107_48 | -
Lysophospholipase L1 (2-acylglycerophosphotidate, n-C14:1) (periplasm) | 1-tetradec-7-enoyl-sn-glycerol 3-phosphate + H2O => Glycerol 3-phosphate + H+ + Tetradecenoate (n-C14:1) | periplasm | 3.1.1.5 | k141_105_6 | -
Phospholipase A1 (phosphatidylglycerol, n-C14:1) (periplasm) | H2O + Phosphatidylglycerol (ditetradec-7-enoyl, n-C14:1) => 2-Acyl-sn-glycero-3-phosphoglycerol (n-C14:1) + H+ + Tetradecenoate (n-C14:1) | periplasm | - | k141_107_48 | -
Phospholipase A2 (phosphatidylglycerol, n-C14:1) (periplasm) | H2O + Phosphatidylglycerol (ditetradec-7-enoyl, n-C14:1) => 1-Acyl-sn-glycero-3-phosphoglycerol (n-C14:1) + H+ + Tetradecenoate (n-C14:1) | periplasm | - | k141_107_48 | -
Lysophospholipase L1 (2-acylglycerophosphoglycerol, n-C14:1) (periplasm) | 1-Acyl-sn-glycero-3-phosphoglycerol (n-C14:1) + H2O => Glycerophosphoglycerol + H+ + Tetradecenoate (n-C14:1) | periplasm | - | k141_105_6 | -
Cardiolipin synthase (periplasmic, n-C16:0) | 2 Phosphatidylglycerol (dihexadecanoyl, n-C16:0) <=> Cardiolipin (tetrahexadecanoyl, n-C16:0) + Glycerol | periplasm | - | k141_48_252 or k141_77_210 or k141_77_489 | -
Cardiolipin hydrolase (periplasm, n-C16:0) | Cardiolipin (tetrahexadecanoyl, n-C16:0) + H2O => H+ + 1,2-dihexadecanoyl-sn-glycerol 3-phosphate + Phosphatidylglycerol (dihexadecanoyl, n-C16:0) | periplasm | - | - | -
Phosphatidate phosphatase (periplasmic, n-C16:0) | H2O + 1,2-dihexadecanoyl-sn-glycerol 3-phosphate => 1,2-Diacyl-sn-glycerol (dihexadecanoyl, n-C16:0) + Phosphate | periplasm | 3.1.3.4 | k141_77_592 | -
Phospholipase A1 (phosphatidylglycerol, n-C16:0) (periplasm) | H2O + Phosphatidylglycerol (dihexadecanoyl, n-C16:0) => 2-Acyl-sn-glycero-3-phosphoglycerol (n-C16:0) + H+ + Hexadecanoate (n-C16:0) | periplasm | - | k141_107_48 | -
Cardiolipin synthase (periplasmic, n-C16:1) | 2 Phosphatidylglycerol (dihexadec-9-enoyl, n-C16:1) <=> Cardiolipin (tetrahexadec-9-enoyl, n-C16:1) + Glycerol | periplasm | - | k141_48_252 or k141_77_210 or k141_77_489 | -
Cardiolipin hydrolase (periplasm, n-C16:1) | Cardiolipin (tetrahexadec-9-enoyl, n-C16:1) + H2O => H+ + 1,2-dihexadec-9-enoyl-sn-glycerol 3-phosphate + Phosphatidylglycerol (dihexadec-9-enoyl, n-C16:1) | periplasm | - | - | -
Phospholipase A1 (phosphatidate, n-C16:1) (periplasm) | H2O + 1,2-dihexadec-9-enoyl-sn-glycerol 3-phosphate => 2-hexadec-9-enoyl-sn-glycerol 3-phosphate + Hexadecenoate (n-C16:1) | periplasm | - | k141_107_48 | -
Phospholipase A2 (phosphatidate, n-C16:1) (periplasm) | H2O + 1,2-dihexadec-9-enoyl-sn-glycerol 3-phosphate => 1-hexadec-9-enoyl-sn-glycerol 3-phosphate + H+ + Hexadecenoate (n-C16:1) | periplasm | - | k141_107_48 | -
Lysophospholipase L1 (2-acylglycerophosphotidate, n-C16:1) (periplasm) | 1-hexadec-9-enoyl-sn-glycerol 3-phosphate + H2O => Glycerol 3-phosphate + H+ + Hexadecenoate (n-C16:1) | periplasm | - | k141_105_6 | -
Phospholipase A1 (phosphatidylglycerol, n-C16:1) (periplasm) | H2O + Phosphatidylglycerol (dihexadec-9-enoyl, n-C16:1) => 2-Acyl-sn-glycero-3-phosphoglycerol (n-C16:1) + H+ + Hexadecenoate (n-C16:1) | periplasm | - | k141_107_48 | -
Phospholipase A2 (phosphatidylglycerol, n-C16:1) (periplasm) | H2O + Phosphatidylglycerol (dihexadec-9-enoyl, n-C16:1) => 1-Acyl-sn-glycero-3-phosphoglycerol (n-C16:1) + H+ + Hexadecenoate (n-C16:1) | periplasm | - | k141_107_48 | -
Lysophospholipase L1 (2-acylglycerophosphoglycerol, n-C16:1) (periplasm) | 1-Acyl-sn-glycero-3-phosphoglycerol (n-C16:1) + H2O => Glycerophosphoglycerol + H+ + Hexadecenoate (n-C16:1) | periplasm | - | k141_105_6 | -
Cardiolipin synthase (periplasmic, n-C18:0) | 2 Phosphatidylglycerol (dioctadecanoyl, n-C18:0) <=> Cardiolipin (tetraoctadecanoyl, n-C18:0) + Glycerol | periplasm | - | k141_48_252 or k141_77_210 or k141_77_489 | -
Cardiolipin hydrolase (periplasm, n-C18:0) | Cardiolipin (tetraoctadecanoyl, n-C18:0) + H2O => H+ + 1,2-dioctadecanoyl-sn-glycerol 3-phosphate + Phosphatidylglycerol (dioctadecanoyl, n-C18:0) | periplasm | - | - | -
Phosphatidate phosphatase (periplasmic, n-C18:0) | H2O + 1,2-dioctadecanoyl-sn-glycerol 3-phosphate => 1,2-Diacyl-sn-glycerol (dioctadecanoyl, n-C18:0) + Phosphate | periplasm | - | k141_77_592 | -
Phospholipase A1 (phosphatidylglycerol, n-C18:0) (periplasm) | H2O + Phosphatidylglycerol (dioctadecanoyl, n-C18:0) => 2-Acyl-sn-glycero-3-phosphoglycerol (n-C18:0) + H+ + Octadecanoate (n-C18:0) | periplasm | - | k141_107_48 | -
Cardiolipin synthase (periplasmic, n-C18:1) | 2 Phosphatidylglycerol (dioctadec-11-enoyl, n-C18:1) <=> Cardiolipin (tetraoctadec-11-enoyl, n-C18:1) + Glycerol | periplasm | - | k141_48_252 or k141_77_210 or k141_77_489 | -
Cardiolipin hydrolase (periplasm, n-C18:1) | Cardiolipin (tetraoctadec-11-enoyl, n-C18:1) + H2O => H+ + 1,2-dioctadec-11-enoyl-sn-glycerol 3-phosphate + Phosphatidylglycerol (dioctadec-11-enoyl, n-C18:1) | periplasm | - | - | -
Phosphatidate phosphatase (periplasmic, n-C18:1) | H2O + 1,2-dioctadec-11-enoyl-sn-glycerol 3-phosphate => 1,2-Diacyl-sn-glycerol (dioctadec-11-enoyl, n-C18:1) + Phosphate | periplasm | - | k141_77_592 | -
Phospholipase A1  phosphatidylglycerol  n C181   periplasm | H2O + Phosphatidylglycerol (dioctadec-11-enoyl, n-C18:1) => 2-Acyl-sn-glycero-3-phosphoglycerol (n-C18:1) + H+ + Vaccenic acid | periplasm | - | - | -
Phospholipase A1 (phosphatidylglycerol, n-C18:1) (periplasm) | H2O + Phosphatidylglycerol (dioctadec-11-enoyl, n-C18:1) => 2-Acyl-sn-glycero-3-phosphoglycerol (n-C18:1) + H+ + Octadecenoate (n-C18:1) | periplasm | - | k141_107_48 | -
Phosphatidylglycerol phosphate phosphatase (periplasm, n-C14:0) | H2O + Phosphatidylglycerophosphate (ditetradecanoyl, n-C14:0) => Phosphatidylglycerol (ditetradecanoyl, n-C14:0) + Phosphate | periplasm | - | k141_105_85 or k141_77_592 | -
Phosphatidylglycerol phosphate phosphatase (periplasm, n-C14:1) | H2O + Phosphatidylglycerophosphate (ditetradec-7-enoyl, n-C14:1) => Phosphatidylglycerol (ditetradec-7-enoyl, n-C14:1) + Phosphate | periplasm | - | k141_105_85 or k141_77_592 | -
Phosphatidylglycerol phosphate phosphatase (periplasm, n-C16:0) | H2O + Phosphatidylglycerophosphate (dihexadecanoyl, n-C16:0) => Phosphatidylglycerol (dihexadecanoyl, n-C16:0) + Phosphate | periplasm | 3.1.3.27 | k141_105_85 or k141_77_592 | -
Phosphatidylglycerol phosphate phosphatase (periplasm, n-C16:1) | H2O + Phosphatidylglycerophosphate (dihexadec-9-enoyl, n-C16:1) => Phosphatidylglycerol (dihexadec-9-enoyl, n-C16:1) + Phosphate | periplasm | 3.1.3.27 | k141_105_85 or k141_77_592 | -
Phosphatidylglycerol phosphate phosphatase (periplasm, n-C18:0) | H2O + Phosphatidylglycerophosphate (dioctadecanoyl, n-C18:0) => Phosphatidylglycerol (dioctadecanoyl, n-C18:0) + Phosphate | periplasm | 3.1.3.27 | k141_105_85 or k141_77_592 | -
Phosphatidylglycerol phosphate phosphatase (periplasm, n-C18:1) | H2O + Phosphatidylglycerophosphate (dioctadec-11-enoyl, n-C18:1) => Phosphatidylglycerol (dioctadec-11-enoyl, n-C18:1) + Phosphate | periplasm | 3.1.3.27 | k141_105_85 or k141_77_592 | -
Phospholipase A1 (phosphatidylethanolamine, n-C12:0) (periplasm) | H2O + Phosphatidylethanolamine (didodecanoyl, n-C12:0) => 2-Acyl-sn-glycero-3-phosphoethanolamine (n-C12:0) + Dodecanoate (n-C12:0) + H+ | periplasm | - | k141_107_48 | -
Phospholipase A1 (phosphatidylethanolamine, n-C14:0) (periplasm) | H2O + Phosphatidylethanolamine (ditetradecanoyl, n-C14:0) => 2-Acyl-sn-glycero-3-phosphoethanolamine (n-C14:0) + H+ + Tetradecanoate (n-C14:0) | periplasm | - | k141_107_48 | -
Phospholipase A1 (phosphatidylethanolamine, n-C14:1) (periplasm) | H2O + Phosphatidylethanolamine (ditetradec-7-enoyl, n-C14:1) => 2-Acyl-sn-glycero-3-phosphoethanolamine (n-C14:1) + H+ + Tetradecenoate (n-C14:1) | periplasm | - | k141_107_48 | -
Phospholipase A1 (phosphatidylethanolamine, n-C16:0) (periplasm) | H2O + Phosphatidylethanolamine (dihexadecanoyl, n-C16:0) => 2-Acyl-sn-glycero-3-phosphoethanolamine (n-C16:0) + H+ + Hexadecanoate (n-C16:0) | periplasm | 3.1.1.32 | k141_107_48 | -
Phospholipase A1 (phosphatidylethanolamine, n-C16:1) (periplasm) | H2O + Phosphatidylethanolamine (dihexadec-9enoyl, n-C16:1) => 2-Acyl-sn-glycero-3-phosphoethanolamine (n-C16:1) + H+ + Hexadecenoate (n-C16:1) | periplasm | - | k141_107_48 | -
Phospholipase A1 (phosphatidylethanolamine, n-C18:0) (periplasm) | H2O + Phosphatidylethanolamine (dioctadecanoyl, n-C18:0) => 2-Acyl-sn-glycero-3-phosphoethanolamine (n-C18:0) + H+ + Octadecanoate (n-C18:0) | periplasm | 3.1.1.32 | k141_107_48 | -
Phospholipase A1 (phosphatidylethanolamine, n-C18:1) (periplasm) | H2O + Phosphatidylethanolamine (dioctadec-11-enoyl, n-C18:1) => 2-Acyl-sn-glycero-3-phosphoethanolamine (n-C18:1) + H+ + Octadecenoate (n-C18:1) | periplasm | - | k141_107_48 | -
Phospholipase A2 (phosphatidylethanolamine, n-C12:0) (periplasm) | H2O + Phosphatidylethanolamine (didodecanoyl, n-C12:0) => 1-Acyl-sn-glycero-3-phosphoethanolamine (n-C12:0) + Dodecanoate (n-C12:0) + H+ | periplasm | - | k141_107_48 | -
Lysophospholipase L1 (2-acylglycerophosphoethanolamine, n-C12:0) (periplasm) | 1-Acyl-sn-glycero-3-phosphoethanolamine (n-C12:0) + H2O => Dodecanoate (n-C12:0) + Sn-Glycero-3-phosphoethanolamine + H+ | periplasm | - | k141_105_6 | -
Glycerophosphodiester phosphodiesterase (Glycerophosphoethanolamine) | Sn-Glycero-3-phosphoethanolamine + H2O => Ethanolamine + Glycerol 3-phosphate + H+ | periplasm | 3.1.4.2, 3.1.4.46 | k141_79_6 | -
Phospholipase A2 (phosphatidylethanolamine, n-C14:1) (periplasm) | H2O + Phosphatidylethanolamine (ditetradec-7-enoyl, n-C14:1) => 1-Acyl-sn-glycero-3-phosphoethanolamine (n-C14:1) + H+ + Tetradecenoate (n-C14:1) | periplasm | - | k141_107_48 | -
Lysophospholipase L1 (2-acylglycerophosphoethanolamine, n-C14:1) (periplasm) | 1-Acyl-sn-glycero-3-phosphoethanolamine (n-C14:1) + H2O => Sn-Glycero-3-phosphoethanolamine + H+ + Tetradecenoate (n-C14:1) | periplasm | - | k141_105_6 | -
Phospholipase A2 (phosphatidylethanolamine, n-C16:1) (periplasm) | H2O + Phosphatidylethanolamine (dihexadec-9enoyl, n-C16:1) => 1-Acyl-sn-glycero-3-phosphoethanolamine (n-C16:1) + H+ + Hexadecenoate (n-C16:1) | periplasm | - | k141_107_48 | -
Lysophospholipase L1 (2-acylglycerophosphoethanolamine, n-C16:1) (periplasm) | 1-Acyl-sn-glycero-3-phosphoethanolamine (n-C16:1) + H2O => Sn-Glycero-3-phosphoethanolamine + H+ + Hexadecenoate (n-C16:1) | periplasm | - | k141_105_6 | -
CDP-Diacylglycerol pyrophostatase (n-C14:0) | CDP-1,2-ditetradecanoylglycerol + H2O => CMP + 2 H+ + 1,2-ditetradecanoyl-sn-glycerol 3-phosphate | cytosol | 3.6.1.26 | k141_46_53 | -
CDP-diacylglycerol synthetase (n-C14:0) | CTP + H+ + 1,2-ditetradecanoyl-sn-glycerol 3-phosphate => CDP-1,2-ditetradecanoylglycerol + Diphosphate | cytosol | 2.7.7.41 | k141_146_265 | -
Phosphatidate phosphatase (n-C14:0) | H2O + 1,2-ditetradecanoyl-sn-glycerol 3-phosphate => 1,2-Diacyl-sn-glycerol (ditetradecanoyl, n-C14:0) + Phosphate | cytosol | - | k141_77_592 | -
Diacylglycerol kinase (n-C14:0) | 1,2-Diacyl-sn-glycerol (ditetradecanoyl, n-C14:0) + ATP => ADP + H+ + 1,2-ditetradecanoyl-sn-glycerol 3-phosphate | cytosol | - | k141_152_108 | -
CDP-Diacylglycerol pyrophostatase (n-C16:0) | CDP-1,2-dihexadecanoylglycerol + H2O => CMP + 2 H+ + 1,2-dihexadecanoyl-sn-glycerol 3-phosphate | cytosol | 3.6.1.26 | k141_46_53 | -
CDP-diacylglycerol synthetase (n-C16:0) | CTP + H+ + 1,2-dihexadecanoyl-sn-glycerol 3-phosphate => CDP-1,2-dihexadecanoylglycerol + Diphosphate | cytosol | 2.7.7.41 | k141_146_265 | -
Phosphatidate phosphatase (n-C16:0) | H2O + 1,2-dihexadecanoyl-sn-glycerol 3-phosphate => 1,2-Diacyl-sn-glycerol (dihexadecanoyl, n-C16:0) + Phosphate | cytosol | 3.1.3.4 | k141_77_592 | -
Diacylglycerol kinase (n-C16:0) | 1,2-Diacyl-sn-glycerol (dihexadecanoyl, n-C16:0) + ATP => ADP + H+ + 1,2-dihexadecanoyl-sn-glycerol 3-phosphate | cytosol | 2.7.1.107 | k141_141_144 or k141_152_108 | -
CDP-Diacylglycerol pyrophostatase (n-C18:0) | CDP-1,2-dioctadecanoylglycerol + H2O => CMP + 2 H+ + 1,2-dioctadecanoyl-sn-glycerol 3-phosphate | cytosol | 3.6.1.26 | k141_46_53 | -
CDP-diacylglycerol synthetase (n-C18:0) | CTP + H+ + 1,2-dioctadecanoyl-sn-glycerol 3-phosphate => CDP-1,2-dioctadecanoylglycerol + Diphosphate | cytosol | 2.7.7.41 | k141_146_265 | -
Phosphatidate phosphatase (n-C18:0) | H2O + 1,2-dioctadecanoyl-sn-glycerol 3-phosphate => 1,2-Diacyl-sn-glycerol (dioctadecanoyl, n-C18:0) + Phosphate | cytosol | - | k141_77_592 | -
Diacylglycerol kinase (n-C18:0) | 1,2-Diacyl-sn-glycerol (dioctadecanoyl, n-C18:0) + ATP => ADP + H+ + 1,2-dioctadecanoyl-sn-glycerol 3-phosphate | cytosol | - | k141_152_108 | -
CDP-Diacylglycerol pyrophostatase (n-C18:1) | CDP-1,2-dioctadec-11-enoylglycerol + H2O => CMP + 2 H+ + 1,2-dioctadec-11-enoyl-sn-glycerol 3-phosphate | cytosol | 3.6.1.26 | k141_46_53 | -
CDP-diacylglycerol synthetase (n-C18:1) | CTP + H+ + 1,2-dioctadec-11-enoyl-sn-glycerol 3-phosphate => CDP-1,2-dioctadec-11-enoylglycerol + Diphosphate | cytosol | 2.7.7.41 | k141_146_265 | -
Phosphatidate phosphatase (n-C18:1) | H2O + 1,2-dioctadec-11-enoyl-sn-glycerol 3-phosphate => 1,2-Diacyl-sn-glycerol (dioctadec-11-enoyl, n-C18:1) + Phosphate | cytosol | - | k141_77_592 | -
Diacylglycerol kinase (n-C18:1) | 1,2-Diacyl-sn-glycerol (dioctadec-11-enoyl, n-C18:1) + ATP => ADP + H+ + 1,2-dioctadec-11-enoyl-sn-glycerol 3-phosphate | cytosol | - | k141_152_108 | -

Subsystem: Glycerophospholipid metabolism